Reduced_model_CF_ZeLa_P8_Bio147 (LewisLabUCSD/iCHO3K): TRANSPORT, EXTRACELLULAR (part 1 of 6)
Organism: an organism or community that the file does not name
876 reactions and 207 genes.

- atp c10h12n5o13p3 [cytosol] + h2o [cytosol] + 12(S)-HPETE [cytosol] => H+ [cytosol] + phosphate [cytosol] + adp c10h12n5o10p2 [cytosol] + 12(S)-HPETE [extracellular space]. Transport of 12-Hydroperoxyeicosa-5, 8, 10, 14-Tetraenoate, by FATP, encoded by Slc27a1 or Slc27a4.
- atp c10h12n5o13p3 [cytosol] + h2o [cytosol] + 1 methylnicotinamide c7h9n2o [cytosol] => H+ [cytosol] + phosphate [cytosol] + adp c10h12n5o10p2 [cytosol] + 1 methylnicotinamide c7h9n2o [extracellular space]. N1-Methylnicotinamide transport, encoded by Abcb1.
- H+ [cytosol] + 2-hydroxyphenylacetate [cytosol] <=> H+ [extracellular space] + 2-hydroxyphenylacetate [extracellular space]. 2-Hydroxyphenylacetate Proton Symport, Cytosol, encoded by Slc16a7 or Slc16a1 or Slc16a3 or Slc16a8 or Slc16a14.
- 3,4-dihydroxyphenylethyleneglycol [cytosol] <=> 3,4-dihydroxyphenylethyleneglycol [extracellular space]. 3,4-Dihydroxyphenylethyleneglycol transport (diffusion), no gene assigned.
- 3,4-dihydroxy-l-phenylalanine; L-Dopa [extracellular space] <=> 3,4-dihydroxy-l-phenylalanine; L-Dopa [cytosol]. 3,4-Dihydroxy-L-phenylalanine transport, encoded by Slc16a10.
- trans 4 hydroxy l proline c5h9no3 [cytosol] + sodium [extracellular space] <=> sodium [cytosol] + trans 4 hydroxy l proline c5h9no3 [extracellular space]. exit of hydroxy-proline across the basolateral surface of enterocytes, encoded by Slc1a4.
- 5-methyltetrahydrofolate [extracellular space] <=> 5-methyltetrahydrofolate [cytosol]. 5-Methyltetrahydrofolate transport via receptor binding and protolysis, encoded by Folr1.
- hydroxide ion ho [cytosol] + 5-methyltetrahydrofolate [extracellular space] <=> 5-methyltetrahydrofolate [cytosol] + hydroxide ion ho [extracellular space]. 5-methyltetrahydrofolate transport via anion exchange, encoded by Slc19a1.
- hydroxide ion ho [cytosol] + folate [extracellular space] <=> hydroxide ion ho [extracellular space] + folate [cytosol]. folate transport via anion exchange, encoded by Slc19a1.
- atp c10h12n5o13p3 [cytosol] + h2o [cytosol] + folate [cytosol] => H+ [cytosol] + phosphate [cytosol] + adp c10h12n5o10p2 [cytosol] + folate [extracellular space]. Folate Transport by ABCa11, encoded by Abcc1 or Abcc2 or Abcb4 or Abcc4 or Abcc5 or Abcg2.
- 2 sodium [extracellular space] + 5-oxoproline [extracellular space] <=> 5-oxoproline [cytosol] + 2 sodium [cytosol]. Transport of 5-oxoprolinate, no gene assigned.
- acetyl-coa [cytosol] <=> acetyl-coa [Golgi apparatus]. acetyl-coa transport, encoded by Slc33a1.
- H+ [extracellular space] + Acetone [extracellular space] <=> H+ [cytosol] + Acetone [cytosol]. acetone transport via proton symport, encoded by Slc16a1 or Slc16a3 or Slc16a7.
- adenine [extracellular space] <=> adenine [cytosol]. adenine reversible transport, cytosol, encoded by Slc29a2 or LOC100754792.
- adenosine [extracellular space] <=> adenosine [cytosol]. adenosine facilated transport in cytosol, encoded by Slc29a2 or LOC100754792.
- atp c10h12n5o13p3 [cytosol] + h2o [cytosol] + 1-alkyl 2-lysoglycerol 3-phosphocholine [cytosol] => H+ [cytosol] + phosphate [cytosol] + adp c10h12n5o10p2 [cytosol] + 1-alkyl 2-lysoglycerol 3-phosphocholine [extracellular space]. 1-Alkyl 2-Acylglycerol 3-Phosphocholine Transport, encoded by Abcb4 or Abca1 or Atp8b1 or Atp8b2 or Atp10a.
- arachidic acid [extracellular space] <=> arachidic acid [cytosol]. fatty acid transport via diffusion, encoded by Slc27a1 or Slc27a4 or Cd36.
- l-ascorbate [extracellular space] + sodium [extracellular space] <=> l-ascorbate [cytosol] + sodium [cytosol]. L-ascorbate transport via proton symport, encoded by Slc23a2 or Slc23a1.
- atp c10h12n5o13p3 [cytosol] + h2o [cytosol] + 3 beta-alanine [cytosol] => H+ [cytosol] + phosphate [cytosol] + adp c10h12n5o10p2 [cytosol] + 3 beta-alanine [extracellular space]. B-alanine secretion via secretory vesicle (ATP driven), encoded by Slc32a1.
- hyaluronan [extracellular space] => hyaluronan [cytosol]. BiGGEx09, no gene assigned.
- atp c10h12n5o13p3 [cytosol] + h2o [cytosol] + bilirubin beta-diglucuronide [cytosol] => H+ [cytosol] + phosphate [cytosol] + adp c10h12n5o10p2 [cytosol] + bilirubin beta-diglucuronide [extracellular space]. bilirubin beta-diglucuronide transport MDR, encoded by Abcc1 or Abcc2 or Abcc3.
- H+ [extracellular space] + biotin [extracellular space] <=> H+ [cytosol] + biotin [cytosol]. Biotin reversible transport via proton symport, encoded by Slc16a1.
- atp c10h12n5o13p3 [cytosol] + h2o [cytosol] + 2 sodium [extracellular space] + biotin [extracellular space] => H+ [cytosol] + phosphate [cytosol] + adp c10h12n5o10p2 [cytosol] + 2 sodium [cytosol] + biotin [cytosol]. Biotin transport via sodium symport, encoded by Slc5a6.
- atp c10h12n5o13p3 [cytosol] + h2o [cytosol] + camp c10h11n5o6p [cytosol] => H+ [cytosol] + phosphate [cytosol] + adp c10h12n5o10p2 [cytosol] + camp c10h11n5o6p [extracellular space]. cAMP transport (ATP-dependent), encoded by Abcc4 or Abcc5.
- atp c10h12n5o13p3 [cytosol] + h2o [cytosol] + 11-Dehydro-thromboxane B2 [cytosol] => H+ [cytosol] + phosphate [cytosol] + adp c10h12n5o10p2 [cytosol] + 11-Dehydro-thromboxane B2 [extracellular space]. Transport (ATP-Dependent) into Extracellular Space, encoded by Abcc4 or Abcc1.
- atp c10h12n5o13p3 [cytosol] + h2o [cytosol] + 11-cis-eicosenoate [extracellular space] => H+ [cytosol] + phosphate [cytosol] + adp c10h12n5o10p2 [cytosol] + 11-cis-eicosenoate [cytosol]. Transport of 11-Cis-Eicosenoate, Active, encoded by Slc27a1 or Slc27a2 or Slc27a3 or Slc27a4 or Slc27a5 or Slc27a6.
- 11-cis-eicosenoate [extracellular space] <=> 11-cis-eicosenoate [cytosol]. HMR 0292, encoded by Slc27a6 or Fabp3 or Slc27a1 or Cd36 or Slc27a3 or LOC100754451 or Fabp1 or Fabp7 or Fabp5 or Slc27a4 or Fabp6 or Fabp4 or Fabp12 or Fabp9.
- 7,8-dihydrobiopterin [extracellular space] <=> 7,8-dihydrobiopterin [cytosol]. Transport by Ent1/Ent2 into Extracellular Space, encoded by Slc29a2 or LOC100754792.
- atp c10h12n5o13p3 [cytosol] + h2o [cytosol] + 5-s-glutathionyl-dopamine [cytosol] => H+ [cytosol] + phosphate [cytosol] + adp c10h12n5o10p2 [cytosol] + 5-s-glutathionyl-dopamine [extracellular space]. Transport of 5-S-Glutathionyl-Dopamine, encoded by Ralbp1 or Abcc1.
- atp c10h12n5o13p3 [cytosol] + h2o [cytosol] + 5-s-glutathionyl-l-dopa [cytosol] => H+ [cytosol] + phosphate [cytosol] + adp c10h12n5o10p2 [cytosol] + 5-s-glutathionyl-l-dopa [extracellular space]. Transport of 5-S-Glutathionyl-L-Dopa, encoded by Ralbp1 or Abcc1.
- atp c10h12n5o13p3 [cytosol] + h2o [cytosol] + 18r-hepe [cytosol] => H+ [cytosol] + phosphate [cytosol] + adp c10h12n5o10p2 [cytosol] + 18r-hydroxy-5z,8z,11z,14z,16e-eicosapentaenoic acid [extracellular space]. Transport (ATP-Dependent) into Extracellular Space, encoded by Abcc4 or Abcc1.
- atp c10h12n5o13p3 [cytosol] + h2o [cytosol] + 3',5'-cyclic gmp [cytosol] => H+ [cytosol] + phosphate [cytosol] + adp c10h12n5o10p2 [cytosol] + 3',5'-cyclic gmp [extracellular space]. cGMP transport (ATP-dependent), encoded by Abcc4 or Abcc5.
- atp c10h12n5o13p3 [cytosol] + h2o [cytosol] + cholate c [cytosol] => H+ [cytosol] + phosphate [cytosol] + adp c10h12n5o10p2 [cytosol] + cholate c [extracellular space]. ABC bile acid transporter, encoded by Abcc3 or Abcb11.
- h2o + cholesterol ester => H+ + chsterol c + rtotal c in the extracellular space. hydrolysis of cholesterol ester by cholesterol esterase (EC 3.1.1.13), encoded by Lipa.
- H+ [cytosol] + choline c5h14no [extracellular space] <=> H+ [extracellular space] + choline c5h14no [cytosol]. Choline uniport, encoded by Slc22a2 or Slc44a2.
- 2 sodium [extracellular space] + citrate [extracellular space] <=> citrate [cytosol] + 2 sodium [cytosol]. citrate transport via sodium symport, encoded by Slc13a2.
- co2 [extracellular space] <=> co2 [cytosol]. CO2 transporter via diffusion, encoded by Aqp1.
- ubiquinone-10 [extracellular space] <=> ubiquinone-10 [cytosol]. Transport of q10, no gene assigned.
- carbon monoxide [cytosol] <=> carbon monoxide [extracellular space]. CO transporter via diffusion, no gene assigned.
- chondroitin sulfate a (galnac4s-glca) proteoglycan [Golgi apparatus] => chondroitin sulfate a (galnac4s-glca) proteoglycan [extracellular space]. chondroitin sulfate A transport, golgi to extracellular, no gene assigned.
- chondroitin sulfate b / dermatan sulfate (idoa2s-galnac4s) proteoglycan [Golgi apparatus] => chondroitin sulfate b / dermatan sulfate (idoa2s-galnac4s) proteoglycan [extracellular space]. chondroitin sulfate B transport, golgi to extracellular, no gene assigned.
- chondroitin sulfate c (galnac6s-glca) proteoglycan [Golgi apparatus] => chondroitin sulfate c (galnac6s-glca) proteoglycan [extracellular space]. chondroitin sulfate C transport, golgi to extracellular, no gene assigned.
- chondroitin sulfate d (glcnac6s-glca2s) proteoglycan [Golgi apparatus] => chondroitin sulfate d (glcnac6s-glca2s) proteoglycan [extracellular space]. chondroitin sulfate D transport, golgi to extracellular, no gene assigned.
- chondroitin sulfate e (galnac4,6dis-glca) proteoglycan [Golgi apparatus] => chondroitin sulfate e (galnac4,6dis-glca) proteoglycan [extracellular space]. chondroitin sulfate E transport, golgi to extracellular, no gene assigned.
- cytidine [extracellular space] <=> cytidine [cytosol]. cytidine facilated transport in cytosol, encoded by Slc29a2 or LOC100754792.
- 2 sodium [extracellular space] + cytidine [extracellular space] => 2 sodium [cytosol] + cytidine [cytosol]. cytidine transport (1:2 Na/cytd cotransport), encoded by LOC100758335.
- deoxyadenosine [extracellular space] <=> deoxyadenosine [cytosol]. deoxyadenosine transport via diffusion, encoded by Slc29a2.
- dehydroascorbate [extracellular space] <=> dehydroascorbate [cytosol]. dehydroascorbate transport (uniport), encoded by LOC100770570 or Slc2a1.
- deoxyinosine [extracellular space] <=> deoxyinosine [cytosol]. deoxyinosine transport via diffusion, encoded by Slc29a2.
- H+ [extracellular space] + (r)-lactate [extracellular space] <=> H+ [cytosol] + (r)-lactate [cytosol]. D-lactate transport via proton symport, encoded by Slc16a7 or Slc16a8 or Slc16a1 or Slc16a3.
- 13z)-13-docosenoic acid [extracellular space] <=> 13z)-13-docosenoic acid [cytosol]. fatty acid transport via diffusion, encoded by Slc27a1 or Slc27a2 or Slc27a3 or Slc27a4 or Slc27a5 or Slc27a6.
- atp c10h12n5o13p3 [cytosol] + h2o [cytosol] + dopamine-3-o-glucuronide [cytosol] => H+ [cytosol] + phosphate [cytosol] + adp c10h12n5o10p2 [cytosol] + dopamine-3-o-glucuronide [extracellular space]. Dopamine 3-O-Glucuronide Transport, encoded by Abcc1 or Abcc10.
- atp c10h12n5o13p3 [cytosol] + h2o [cytosol] + dopamine-4-o-glucuronide [cytosol] => H+ [cytosol] + phosphate [cytosol] + adp c10h12n5o10p2 [cytosol] + dopamine-4-o-glucuronide [extracellular space]. Dopamine 4-O-Glucuronide Transport, encoded by Abcc1 or Abcc10.
- (5z,9e,14z)-(8xi,11r,12s)-11,12-epoxy-8-hydroxyicosa-5,9,14-trienoate [cytosol] <=> (5z,9e,14z)-(8xi,11r,12s)-11,12-epoxy-8-hydroxyicosa-5,9,14-trienoate [extracellular space]. EDRxns036, encoded by Slc27a1.
- atp c10h12n5o13p3 [cytosol] + h2o [cytosol] + estrone 3-sulfate [extracellular space] => H+ [cytosol] + phosphate [cytosol] + adp c10h12n5o10p2 [cytosol] + estrone 3-sulfate [cytosol]. Estrone-Sulphate Transport by ABCa8, encoded by LOC100773221.
- bicarbonate [cytosol] + estrone 3-sulfate [extracellular space] <=> bicarbonate [extracellular space] + estrone 3-sulfate [cytosol]. estrone 3-sulfate transport via bicarbonate countertransport, encoded by LOC100771487 or Slco1b3 or LOC100771780 or Slco4c1 or Slco2b1 or Slco1c1 or Slco3a1 or Slco4a1.
- bicarbonate [cytosol] + cholic acid 3-sulfate [extracellular space] <=> bicarbonate [extracellular space] + cholic acid 3-sulfate [cytosol]. Cholic acid 3-sulfate transport via bicarbonate countertransport, encoded by Slco1b3.
- atp c10h12n5o13p3 [cytosol] + h2o [cytosol] + cholic acid 3-sulfate [cytosol] => H+ [cytosol] + phosphate [cytosol] + adp c10h12n5o10p2 [cytosol] + cholic acid 3-sulfate [extracellular space]. Cholic acid 3-sulfate ABC bile acid transporter, encoded by Abcc3 or Abcc4 or Abcc2 or Abcg2.
- bicarbonate [cytosol] + deoxycholic acid 3-sulfate [extracellular space] <=> bicarbonate [extracellular space] + deoxycholic acid 3-sulfate [cytosol]. Deoxycholic acid 3-sulfate transport via bicarbonate countertransport, encoded by Slco1b3.
- atp c10h12n5o13p3 [cytosol] + h2o [cytosol] + deoxycholic acid 3-sulfate [cytosol] => H+ [cytosol] + phosphate [cytosol] + adp c10h12n5o10p2 [cytosol] + deoxycholic acid 3-sulfate [extracellular space]. Deoxycholic acid 3-sulfate ABC bile acid transporter, encoded by Abcc3 or Abcc4 or Abcc2 or Abcg2.
- bicarbonate [cytosol] + 17beta-estradiol 3-glucosiduronic acid [extracellular space] <=> bicarbonate [extracellular space] + 17beta-estradiol 3-glucosiduronic acid [cytosol]. estradiol glucuronide transport via bicarbonate countertransport, encoded by Slco1b3 or Slco4a1 or Slco1c1.
- atp c10h12n5o13p3 [cytosol] + h2o [cytosol] + 17beta-estradiol 3-glucosiduronic acid [cytosol] => H+ [cytosol] + phosphate [cytosol] + adp c10h12n5o10p2 [cytosol] + 17beta-estradiol 3-glucosiduronic acid [extracellular space]. 17-beta-D-glucuronide transport (ATP-dependent), encoded by Abcc4 or Abcc1 or Abcc2 or Abcc3.
- bicarbonate [cytosol] + glycocholic acid 3-sulfate [extracellular space] <=> bicarbonate [extracellular space] + glycocholic acid 3-sulfate [cytosol]. Glycocholic acid 3-sulfate transport via bicarbonate countertransport, encoded by Slco1b3.
- atp c10h12n5o13p3 [cytosol] + h2o [cytosol] + glycocholic acid 3-sulfate [cytosol] => H+ [cytosol] + phosphate [cytosol] + adp c10h12n5o10p2 [cytosol] + glycocholic acid 3-sulfate [extracellular space]. Glycocholic acid 3-sulfate ABC bile acid transporter, encoded by Abcc3 or Abcc4 or Abcc2 or Abcg2.
- bicarbonate [cytosol] + glycochenodeoxycholic acid 3-sulfate [extracellular space] <=> bicarbonate [extracellular space] + glycochenodeoxycholic acid 3-sulfate [cytosol]. Glycochenodeoxycholic acid 3-sulfate via bicarbonate countertransport, encoded by Slco1b3.
- atp c10h12n5o13p3 [cytosol] + h2o [cytosol] + glycochenodeoxycholic acid 3-sulfate [cytosol] => H+ [cytosol] + phosphate [cytosol] + adp c10h12n5o10p2 [cytosol] + glycochenodeoxycholic acid 3-sulfate [extracellular space]. Glycochenodeoxycholic acid 3-sulfate ABC bile acid transporter, encoded by Abcc3 or Abcc4 or Abcc2 or Abcg2.
- bicarbonate [cytosol] + glycodeoxycholic acid 3-sulfate [extracellular space] <=> bicarbonate [extracellular space] + glycodeoxycholic acid 3-sulfate [cytosol]. Glycodeoxycholic acid 3-sulfate via bicarbonate countertransport, encoded by Slco1b3.
- atp c10h12n5o13p3 [cytosol] + h2o [cytosol] + glycodeoxycholic acid 3-sulfate [cytosol] => H+ [cytosol] + phosphate [cytosol] + adp c10h12n5o10p2 [cytosol] + glycodeoxycholic acid 3-sulfate [extracellular space]. Glycodeoxycholic acid 3-sulfate ABC bile acid transporter, encoded by Abcc3 or Abcc4 or Abcc2 or Abcg2.
- bicarbonate [cytosol] + glycoursodeoxycholic acid 3-sulfate [extracellular space] <=> bicarbonate [extracellular space] + glycoursodeoxycholic acid 3-sulfate [cytosol]. Glycoursodeoxycholic acid 3-sulfate via bicarbonate countertransport, encoded by Slco1b3.
- atp c10h12n5o13p3 [cytosol] + h2o [cytosol] + glycoursodeoxycholic acid 3-sulfate [cytosol] => H+ [cytosol] + phosphate [cytosol] + adp c10h12n5o10p2 [cytosol] + glycoursodeoxycholic acid 3-sulfate [extracellular space]. Glycoursodeoxycholic acid 3-sulfate ABC bile acid transporter, encoded by Abcc3 or Abcc4 or Abcc2 or Abcg2.
- bicarbonate [extracellular space] + sodium [extracellular space] <=> bicarbonate [cytosol] + sodium [cytosol]. bicarbonate transport (Na/HCO3 cotransport), encoded by Slc4a7 or Slc4a10.
- bicarbonate [cytosol] + lithocholic acid 3-sulfate [extracellular space] <=> bicarbonate [extracellular space] + lithocholic acid 3-sulfate [cytosol]. Lithocholic acid 3-sulfate transport via bicarbonate countertransport, encoded by Slco1b3.
- bicarbonate [cytosol] + prostaglandin e1 [extracellular space] <=> bicarbonate [extracellular space] + prostaglandin e1 [cytosol]. prostaglandin transport via bicarbonate countertransport, encoded by Slco3a1 or Slco2a1.
- bicarbonate [cytosol] + prostaglandin e2 [extracellular space] <=> bicarbonate [extracellular space] + prostaglandin e2 [cytosol]. prostaglandin transport via bicarbonate countertransport, encoded by LOC100771487 or LOC100771780 or Slco1b3 or Slco4a1 or Slco2b1 or Slco3a1 or Slco2a1.
- bicarbonate [cytosol] + taurocholic acid 3-sulfate [extracellular space] <=> bicarbonate [extracellular space] + taurocholic acid 3-sulfate [cytosol]. Taurocholic acid 3-sulfate transport via bicarbonate countertransport, encoded by Slco1b3.
- bicarbonate [cytosol] + taurochenodeoxycholic acid 3-sulfate [extracellular space] <=> bicarbonate [extracellular space] + taurochenodeoxycholic acid 3-sulfate [cytosol]. Taurochenodeoxycholic acid 3-sulfate transport via bicarbonate countertransport, encoded by Slco1b3.
- bicarbonate [cytosol] + taurocholic acid c26h45no7s [extracellular space] <=> bicarbonate [extracellular space] + taurocholic acid c26h45no7s [cytosol]. taurocholate transport via bicarbonate countertransport, encoded by LOC100771487 or LOC100771780 or Slco1b3 or Slco2b1 or Slco4a1.
- bicarbonate [cytosol] + taurodeoxycholic acid 3-sulfate [extracellular space] <=> bicarbonate [extracellular space] + taurodeoxycholic acid 3-sulfate [cytosol]. Taurodeoxycholic acid 3-sulfate transport via bicarbonate countertransport, encoded by Slco1b3.
- bicarbonate [cytosol] + l-thyroxine [extracellular space] <=> bicarbonate [extracellular space] + l-thyroxine [cytosol]. T4 transport via bicarbonate countertransport, encoded by LOC100771487 or LOC100771780 or Slco1b3 or Slco1c1 or Slco2b1 or Slco4a1.
- bicarbonate [cytosol] + triiodothyronine [extracellular space] <=> bicarbonate [extracellular space] + triiodothyronine [cytosol]. T3 transport via bicarbonate countertransport, encoded by LOC100771487 or LOC100771780 or Slco1b3 or Slco4a1 or Slco4c1 or Slco1c1.
- bicarbonate [cytosol] + tauroursodeoxycholic acid 3-sulfate [extracellular space] <=> bicarbonate [extracellular space] + tauroursodeoxycholic acid 3-sulfate [cytosol]. Tauroursodeoxycholic acid 3-sulfate transport via bicarbonate countertransport, encoded by Slco1b3.
- bicarbonate [cytosol] + ursodeoxycholic acid 3-sulfate [extracellular space] <=> bicarbonate [extracellular space] + ursodeoxycholic acid 3-sulfate [cytosol]. Ursodeoxycholic acid 3-sulfate transport via bicarbonate countertransport, encoded by Slco1b3.
- bicarbonate [cytosol] + ursodeoxycholate [extracellular space] + glutathionyl-leuc4 [cytosol] <=> bicarbonate [extracellular space] + ursodeoxycholate [cytosol] + glutathionyl-leuc4 [extracellular space]. Resistance-Nodulation-Cell Division (RND) TCDB:2.A.60.1.14, encoded by LOC100771780.
- atp c10h12n5o13p3 [cytosol] + h2o [cytosol] + ursodeoxycholate [cytosol] => H+ [cytosol] + phosphate [cytosol] + adp c10h12n5o10p2 [cytosol] + ursodeoxycholate [extracellular space]. Transport of Bile Acid, Ursodeoxycholate, Active Transport, encoded by Abcc3 or Abcb11 or Abcc2 or Abcc4.
- 2 sodium [extracellular space] + ursodeoxycholate [extracellular space] => 2 sodium [cytosol] + ursodeoxycholate [cytosol]. Ursodeoxycholic acid transport via sodium cotransport, encoded by Slc10a1 or Slc10a2.
- bicarbonate [cytosol] + ursodeoxycholate [extracellular space] + s-glutathionyl-2-4-dinitrobenzene [cytosol] <=> bicarbonate [extracellular space] + ursodeoxycholate [cytosol] + s-glutathionyl-2-4-dinitrobenzene [extracellular space]. Resistance-Nodulation-Cell Division (RND) TCDB:2.A.60.1.14, encoded by LOC100771780.
- bicarbonate [cytosol] + ursodeoxycholate [extracellular space] + s-glutathionyl-ethacrynic-acid [cytosol] <=> bicarbonate [extracellular space] + ursodeoxycholate [cytosol] + s-glutathionyl-ethacrynic-acid [extracellular space]. Resistance-Nodulation-Cell Division (RND) TCDB:2.A.60.1.14, encoded by LOC100771780.
- atp c10h12n5o13p3 [cytosol] + h2o [cytosol] + ursodeoxycholic acid 3-sulfate [cytosol] => H+ [cytosol] + phosphate [cytosol] + adp c10h12n5o10p2 [cytosol] + ursodeoxycholic acid 3-sulfate [extracellular space]. Ursodeoxycholic acid 3-sulfate ABC bile acid transporter, encoded by Abcc3 or Abcc4 or Abcc2 or Abcg2.
- atp c10h12n5o13p3 [cytosol] + h2o [cytosol] + tauroursodeoxycholic acid 3-sulfate [cytosol] => H+ [cytosol] + phosphate [cytosol] + adp c10h12n5o10p2 [cytosol] + tauroursodeoxycholic acid 3-sulfate [extracellular space]. Tauroursodeoxycholic acid 3-sulfate ABC bile acid transporter, encoded by Abcc3 or Abcc4 or Abcc2 or Abcg2.
- triiodothyronine [extracellular space] <=> triiodothyronine [cytosol]. Organic anion transporter 5 Utilized transport, encoded by LOC100758921 or Slc16a2.
- l-thyroxine [extracellular space] <=> l-thyroxine [cytosol]. T4 transport via facilitated diffusion, encoded by Slc16a2.
- atp c10h12n5o13p3 [cytosol] + h2o [cytosol] + taurodeoxycholic acid 3-sulfate [cytosol] => H+ [cytosol] + phosphate [cytosol] + adp c10h12n5o10p2 [cytosol] + taurodeoxycholic acid 3-sulfate [extracellular space]. Taurodeoxycholic acid 3-sulfate ABC bile acid transporter, encoded by Abcc3 or Abcc4 or Abcc2 or Abcg2.
- atp c10h12n5o13p3 [cytosol] + h2o [cytosol] + taurochenodeoxycholic acid 3-sulfate [cytosol] => H+ [cytosol] + phosphate [cytosol] + adp c10h12n5o10p2 [cytosol] + taurochenodeoxycholic acid 3-sulfate [extracellular space]. Taurochenodeoxycholic acid 3-sulfate ABC bile acid transporter, encoded by Abcc3 or Abcc4 or Abcc2 or Abcg2.
- atp c10h12n5o13p3 [cytosol] + h2o [cytosol] + taurocholic acid 3-sulfate [cytosol] => H+ [cytosol] + phosphate [cytosol] + adp c10h12n5o10p2 [cytosol] + taurocholic acid 3-sulfate [extracellular space]. Taurocholic acid 3-sulfate ABC bile acid transporter, encoded by Abcc3 or Abcc4 or Abcc2 or Abcg2.
- atp c10h12n5o13p3 [cytosol] + h2o [cytosol] + prostaglandin e2 [cytosol] => H+ [cytosol] + phosphate [cytosol] + adp c10h12n5o10p2 [cytosol] + prostaglandin e2 [extracellular space]. prostaglandine E2 transport (ATP-dependent), encoded by Abcc4.
- atp c10h12n5o13p3 [cytosol] + h2o [cytosol] + prostaglandin e1 [cytosol] => H+ [cytosol] + phosphate [cytosol] + adp c10h12n5o10p2 [cytosol] + prostaglandin e1 [extracellular space]. prostaglandine E1 transport (ATP-dependent), encoded by Abcc4.
- atp c10h12n5o13p3 [cytosol] + h2o [cytosol] + lithocholic acid 3-sulfate [cytosol] => H+ [cytosol] + phosphate [cytosol] + adp c10h12n5o10p2 [cytosol] + lithocholic acid 3-sulfate [extracellular space]. Lithocholic acid 3-sulfate ABC bile acid transporter, encoded by Abcc3 or Abcc4 or Abcc2 or Abcg2.
- 2 bicarbonate [cytosol] + sulfate [extracellular space] => sulfate [cytosol] + 2 bicarbonate [extracellular space]. sulfate transport via bicarbonate countertransport, encoded by Slc26a7 or Slc26a9 or Slc26a2 or Slc26a8 or Slc26a11 or Slc26a1 or Slc26a3 or Slc26a6.
- ethanol [extracellular space] <=> ethanol [cytosol]. ethanol reversible transport, no gene assigned.
- sodium [cytosol] + hexadecanoate (n-c16:0) [cytosol] <=> sodium [extracellular space] + hexadecanoate (n-c16:0) [extracellular space]. fatty acid electroneutral transport, encoded by Slc27a3 or Slc27a4 or Slc27a1 or Slc27a2 or Slc27a5 or Slc27a6.
- sodium [cytosol] + octadecenoate (n-c18:1) [cytosol] <=> sodium [extracellular space] + octadecenoate (n-c18:1) [extracellular space]. fatty acid electroneutral transport, encoded by Slc27a3 or Slc27a4 or Slc27a1 or Slc27a2 or Slc27a5 or Slc27a6.
- sodium [cytosol] + octadecanoate (n-c18:0) [cytosol] <=> sodium [extracellular space] + octadecanoate (n-c18:0) [extracellular space]. fatty acid electroneutral transport, encoded by Slc27a3 or Slc27a4 or Slc27a1 or Slc27a2 or Slc27a5 or Slc27a6.
- sodium [cytosol] + adrenic acid [cytosol] <=> sodium [extracellular space] + adrenic acid [extracellular space]. fatty acid electroneutral transport, encoded by Slc27a3 or Slc27a4 or Slc27a1 or Slc27a2 or Slc27a5 or Slc27a6.
- sodium [cytosol] + cervonic acid, c22:6 n-3 [cytosol] <=> sodium [extracellular space] + cervonic acid, c22:6 n-3 [extracellular space]. fatty acid electroneutral transport, encoded by Slc27a3 or Slc27a4 or Slc27a1 or Slc27a2 or Slc27a5 or Slc27a6.
- sodium [cytosol] + lignoceric acid [cytosol] <=> sodium [extracellular space] + lignoceric acid [extracellular space]. fatty acid electroneutral transport, encoded by Slc27a3 or Slc27a4 or Slc27a1 or Slc27a2 or Slc27a5 or Slc27a6.
- atp c10h12n5o13p3 [cytosol] + CoA [cytosol] + lignoceric acid [extracellular space] => amp c10h12n5o7p [cytosol] + diphosphate [cytosol] + Lignoceroyl coenzyme A [cytosol]. Lignocerate Transport by FATP, encoded by Slc27a1 or Slc27a2.
- H+ [extracellular space] + iron (fe2+) [extracellular space] => H+ [cytosol] + iron (fe2+) [cytosol]. uptake of food iron by DMT1 transporter, encoded by Slc11a2.
- iron (fe3+) [cytosol] => iron (fe3+) [extracellular space]. transport of ferrous iron into blood, encoded by Slc40a1.
- h2o + fmn c17h19n4o9p => phosphate + riboflavin c17h20n4o6 in the extracellular space. FMNALKPle, encoded by Acp1 or LOC100751774.
- atp c10h12n5o13p3 [cytosol] + h2o [cytosol] + riboflavin c17h20n4o6 [extracellular space] => H+ [cytosol] + phosphate [cytosol] + adp c10h12n5o10p2 [cytosol] + riboflavin c17h20n4o6 [cytosol]. riboflavin transport (ATP dependent), encoded by Slc52a3.
- H+ [extracellular space] + riboflavin c17h20n4o6 [extracellular space] => H+ [cytosol] + riboflavin c17h20n4o6 [cytosol]. riboflavin transport inout via proton symport, encoded by Slc52a2 or Slc52a3.
- (gal)4 (glc)1 (glcnac)2 (lfuc)1 (cer)1 (14) [extracellular space] <=> (gal)4 (glc)1 (glcnac)2 (lfuc)1 (cer)1 (14) [cytosol]. blood group intracellular transport, no gene assigned.
- d-galactose [extracellular space] <=> d-galactose [cytosol]. galactose transport (uniport), encoded by Slc2a1 or Slc2a2 or LOC100770570 or Slc2a8 or Slc2a10.
- galactitol [cytosol] <=> galactitol [extracellular space]. Transport of Galactitol, no gene assigned.
- d-glucose [extracellular space] => d-glucose [cytosol]. glucose transport (uniport), cytosolic, encoded by Slc2a1 or Slc2a2 or LOC100770570 or Slc2a4 or Slc2a6 or LOC100773299 or Slc2a8 or Slc2a9 or Slc2a10 or Slc2a12.
- H+ [extracellular space] + d-glucose [extracellular space] <=> H+ [cytosol] + d-glucose [cytosol]. glucose transport in via proton symport, cytosolic, encoded by LOC100750542.
- (s)-glycerate [cytosol] => (s)-glycerate [extracellular space]. L-glycerate export, no gene assigned.
- gq1b [cytosol] <=> gq1b [extracellular space]. gq1b hs transport, no gene assigned.
- guanosine [extracellular space] <=> guanosine [cytosol]. guanosine facilated transport in cytosol, encoded by Slc29a2 or LOC100754792.
- sodium [extracellular space] + guanosine [extracellular space] <=> sodium [cytosol] + guanosine [cytosol]. guanosine transport in via sodium symport, encoded by Slc28a2.
- guanine [extracellular space] <=> guanine [cytosol]. Guanine transport, encoded by Slc29a2 or LOC100754792.
- atp c10h12n5o13p3 [cytosol] + h2o [cytosol] + vaccenic acid [cytosol] => H+ [cytosol] + phosphate [cytosol] + adp c10h12n5o10p2 [cytosol] + vaccenic acid [extracellular space]. HMR 0261, encoded by Abca1.
- atp c10h12n5o13p3 [cytosol] + h2o [cytosol] + behenate, docosanoate [cytosol] => H+ [cytosol] + phosphate [cytosol] + adp c10h12n5o10p2 [cytosol] + behenate, docosanoate [extracellular space]. HMR 0317, encoded by Abca1.
- atp c10h12n5o13p3 [cytosol] + h2o [cytosol] + adrenic acid [cytosol] => H+ [cytosol] + phosphate [cytosol] + adp c10h12n5o10p2 [cytosol] + adrenic acid [extracellular space]. HMR 0415, encoded by Abca1.
- d-glucosyl-n-acylsphingosine [cytosol] <=> d-glucosyl-n-acylsphingosine [extracellular space]. HMR 0770, encoded by Gltp.
- h2o [lysosome] + ATP [lysosome] + d-glucosyl-n-acylsphingosine [extracellular space] => H+ [lysosome] + ADP [lysosome] + phosphate [lysosome] + d-glucosyl-n-acylsphingosine [lysosome]. Endocytosis of Glucosylceramide, no gene assigned.
- h2o [endoplasmic reticulum] + atp c10h12n5o13p3 [endoplasmic reticulum] + bilirubin monoglucuronide [endoplasmic reticulum] => H+ [endoplasmic reticulum] + adp c10h12n5o10p2 [endoplasmic reticulum] + phosphate [endoplasmic reticulum] + bilirubin monoglucuronide [extracellular space]. HMR 1897, encoded by Abcc2 or Abcc1.
- 2 sodium [extracellular space] + bilirubin monoglucuronide [extracellular space] => 2 sodium [cytosol] + bilirubin monoglucuronide [cytosol]. Glycoside-Pentoside-Hexuronide (GPH):Cation Symporter TCDB:2.A.28.1.1, no gene assigned.
- atp c10h12n5o13p3 [cytosol] + h2o [cytosol] + bilirubin monoglucuronide [cytosol] => H+ [cytosol] + phosphate [cytosol] + adp c10h12n5o10p2 [cytosol] + bilirubin monoglucuronide [extracellular space]. ATP-binding Cassette (ABC) TCDB:3.A.1.208.2, encoded by Abcc2 or Abcc1.
- sodium [extracellular space] + Taurolithocholic acid 3-sulfate [extracellular space] => sodium [cytosol] + Taurolithocholic acid 3-sulfate [cytosol]. HMR 9621, encoded by Slc10a6.
- heparan sulfate proteoglycan [Golgi apparatus] => heparan sulfate proteoglycan [extracellular space]. heparan sulfate transport, golgi to extracellular, no gene assigned.
- hypoxanthine [extracellular space] <=> hypoxanthine [cytosol]. Hypoxanthine transport, encoded by Slc29a2 or LOC100754792.
- l-iduronate [extracellular space] <=> l-iduronate [cytosol]. L-iduronate transport, extracellular, no gene assigned.
- inosine [extracellular space] <=> inosine [cytosol]. Inosine transport (diffusion), encoded by Slc29a2 or LOC100754792.
- keratan sulfate ii (core 2-linked) [Golgi apparatus] => keratan sulfate ii (core 2-linked) [extracellular space]. keratan sulfate II (core2) transport, golgi to extracellular, no gene assigned.
- keratan sulfate ii (core 4-linked) [Golgi apparatus] => keratan sulfate ii (core 4-linked) [extracellular space]. keratan sulfate II (core4) transport, golgi to extracellular, no gene assigned.
- keratan sulfate i [Golgi apparatus] => keratan sulfate i [extracellular space]. keratan sulfate I transport, golgi to extracellular, no gene assigned.
- lactose c12h22o11 [Golgi apparatus] => lactose c12h22o11 [extracellular space]. lactose transport from Golgi to extracellular (via vesicle), no gene assigned.
- d-mannose [extracellular space] <=> d-mannose [cytosol]. mannose transport (uniport), encoded by Slc2a1 or Slc2a2 or LOC100770570.
- n-acetyl-beta-d-glucosaminyl-1,2-alpha-d-mannosyl-1,3-(n-acetyl-beta-d-glucosaminyl-1,2-alpha-d-mannosyl-1,6)-(n-acetyl-beta-d-glucosaminyl-1,4)-beta-d-mannosyl-1,4-n-acetyl-beta-d-glucosaminyl-r [Golgi apparatus] => n-acetyl-beta-d-glucosaminyl-1,2-alpha-d-mannosyl-1,3-(n-acetyl-beta-d-glucosaminyl-1,2-alpha-d-mannosyl-1,6)-(n-acetyl-beta-d-glucosaminyl-1,4)-beta-d-mannosyl-1,4-n-acetyl-beta-d-glucosaminyl-r [extracellular space]. n2m2nmasn transport, Golgi to extracellular, no gene assigned.
- 9-o-acetylated gd3 [cytosol] <=> 9-o-acetylated gd3 [extracellular space]. oagd3 hs transport, no gene assigned.
- atp c10h12n5o13p3 [cytosol] + h2o [cytosol] + 1-alkyl 2-acteylglycerol 3-phosphocholine [cytosol] => H+ [cytosol] + phosphate [cytosol] + adp c10h12n5o10p2 [cytosol] + 1-alkyl 2-acteylglycerol 3-phosphocholine [extracellular space]. Transport of 1-Alkyl 2-Acteylglycerol 3-Phosphocholine, encoded by Abcb4 or Abca1 or Atp8b1 or Atp8b2 or Atp10a.
- atp c10h12n5o13p3 [cytosol] + h2o [cytosol] + phosphatidylglycerol(1-) [cytosol] => H+ [cytosol] + phosphate [cytosol] + adp c10h12n5o10p2 [cytosol] + phosphatidylglycerol(1-) [extracellular space]. Phosphatidylglycerol Transport by ABCa3, encoded by Abca3.
- H+ [extracellular space] + keto-phenylpyruvate [extracellular space] <=> H+ [cytosol] + phenylpyruvate [cytosol]. Transport of Phenylpyruvate via Proton Symport, encoded by Slc16a1 or Slc16a7 or Slc16a3.
- 1.5 sodium [extracellular space] + phosphate [extracellular space] <=> phosphate [cytosol] + 1.5 sodium [cytosol]. phosphate transport in/out via Na+ symporter, encoded by Slc20a1 or Slc20a2.
- 2 sodium [extracellular space] + phosphate [extracellular space] <=> phosphate [cytosol] + 2 sodium [cytosol]. phosphate transport in/out via two Na+ symporter, encoded by Slc34a3 or Slc20a2 or Slc20a1.
- H+ [extracellular space] + pyruvate [extracellular space] <=> H+ [cytosol] + pyruvate [cytosol]. pyruvate reversible transport via proton symport, encoded by Slc16a3 or Slc16a7 or Slc16a1.
- acetoacetate [cytosol] + pyruvate [extracellular space] <=> pyruvate [cytosol] + acetoacetate [extracellular space]. Acetoacetate/Pyruvate extracellular transport, encoded by Slc16a1.